One subsystem of Path2Models BMID000000140965, a genome-scale metabolic model of Verrucosispora maris (strain AB-18-032): 33 reactions and 90 genes.
The model assigns no subsystems; reactions are grouped by the KEGG pathway of their KEGG reaction, so a group may be only a fragment of its pathway. Arrows are two-way because the pipeline did not curate directions.

1. Succinate:CoA ligase (ADP-forming), EC 6.2.1.4, 6.2.1.5
   ADP + phosphate + succinyl-CoA(5-) ⇌ CoA + succinate(2-) + ATP  (intracellular)
   Genes: VAB18032_00560 or VAB18032_00565
   KEGG R00405

2. Succinate:(acceptor) oxidoreductase, EC 1.3.5.1, 1.3.99.1
   H(+) + succinate(2-) + FAD ⇌ H(+) + FADH2 + fumarate(2-)  (intracellular)
   Genes: VAB18032_00355 or VAB18032_00360 or VAB18032_14035 or VAB18032_14040 or VAB18032_14045
   KEGG R00408

3. (S)-malate hydro-lyase (fumarate-forming), EC 4.2.1.2
   H2O + fumarate(2-) ⇌ (S)-malate  (intracellular)
   Genes: VAB18032_02510 or VAB18032_02525 or MetaCyc_GI1P_5614_MONOMER or MetaCyc_GI1P_5611_MONOMER
   KEGG R01082

4. (S)-malate:NAD+ oxidoreductase, EC 1.1.1.299, 1.1.1.37, 1.1.1.38
   H(+) + NADH(2-) + oxaloacetate ⇌ NAD(+) + (S)-malate  (intracellular)
   Genes: VAB18032_00480
   KEGG R00342

5. succinyl-CoA:malate CoA-transferase, EC 2.8.3.-
   succinyl-CoA(5-) + (S)-malate ⇌ (S)-malyl-CoA + succinate(2-)  (intracellular)
   Genes: VAB18032_00560 or VAB18032_00565
   KEGG R00406

6. (3S)-3-carboxy-3-hydroxypropanoyl-CoA glyoxylate-lyase (acetyl-CoA-forming), EC 4.1.3.24
   acetyl-CoA(4-) + glyoxylate ⇌ (S)-malyl-CoA  (intracellular)
   KEGG R00473

7. 5-methyltetrahydrofolate:NAD+ oxidoreductase, EC 1.5.1.20
   H(+) + NADH(2-) + (6R)-5,10-methylenetetrahydrofolate ⇌ 5-methyltetrahydrofolate(2-) + NAD(+)  (intracellular)
   Genes: VAB18032_26966 or MetaCyc_GI1P_4474_MONOMER
   KEGG R07168

8. (S)-3-Hydroxybutanoyl-CoA:NAD+ oxidoreductase, EC 1.1.1.157, 1.1.1.211, 1.1.1.35
   H(+) + NADH(2-) + acetoacetyl-CoA(4-) ⇌ (S)-3-hydroxybutanoyl-CoA(4-) + NAD(+)  (intracellular)
   Genes: VAB18032_05425 or VAB18032_29471 or VAB18032_29526
   KEGG R01975

9. (S)-3-Hydroxybutanoyl-CoA hydro-lyase, EC 4.2.1.-, 4.2.1.116, 4.2.1.17, 4.2.1.55
   H2O + crotonoyl-CoA(4-) ⇌ (S)-3-hydroxybutanoyl-CoA(4-)  (intracellular)
   Genes: VAB18032_15685 or MetaCyc_GI1P_190_MONOMER or MetaCyc_GI1P_717_MONOMER or MetaCyc_GI1P_1308_MONOMER or MetaCyc_GI1P_2658_MONOMER or MetaCyc_GI1P_2676_MONOMER or MetaCyc_GI1P_4279_MONOMER or MetaCyc_GI1P_4759_MONOMER or MetaCyc_GI1P_5596_MONOMER
   KEGG R03026

10. isocitrate hydro-lyase (cis-aconitate-forming), EC 4.2.1.3
   H2O + cis-aconitate(3-) ⇌ isocitrate(3-)  (intracellular)
   Genes: VAB18032_25780
   KEGG R01900

11. Isocitrate:NADP+ oxidoreductase (decarboxylating), EC 1.1.1.42
   CO(2) + 2-oxoglutarate + NADPH ⇌ NADP(+) + isocitrate(3-)  (intracellular)
   Genes: VAB18032_00465
   KEGG R00267

12. 3-oxopropanoate:NADP+ oxidoreductase (CoA-malonylating), EC 1.2.1.-, 1.2.1.18, 1.2.1.75
   H(+) + malonyl-CoA(5-) + NADPH ⇌ CoA + 3-oxopropanoate + NADP(+)  (intracellular)
   Genes: VAB18032_25465
   KEGG R00740

13. 5,10-methylenetetrahydrofolate:NADP+ oxidoreductase, EC 1.5.1.5
   (6R)-5,10-methylenetetrahydrofolate + NADP(+) ⇌ (6R)-5,10-methenyltetrahydrofolate + NADPH  (intracellular)
   Genes: VAB18032_00485 or VAB18032_21985 or MetaCyc_GI1P_3503_MONOMER
   KEGG R01220

14. 5,10-Methenyltetrahydrofolate 5-hydrolase (decyclizing), EC 3.5.4.9, 6.3.4.3
   H2O + (6R)-5,10-methenyltetrahydrofolate ⇌ H(+) + 10-formyltetrahydrofolate(2-)  (intracellular)
   Genes: VAB18032_00485 or VAB18032_21985 or MetaCyc_GI1P_3503_MONOMER or MetaCyc_GI1P_5201_MONOMER
   KEGG R01655

15. Formate:tetrahydrofolate ligase (ADP-forming), EC 3.5.4.9, 6.3.4.3
   ATP + formate + (6S)-5,6,7,8-tetrahydrofolate ⇌ 10-formyltetrahydrofolate(2-) + ADP + phosphate  (intracellular)
   Genes: VAB18032_00515 or VAB18032_00520
   KEGG R00943

16. formate:NADP+ oxidoreductase, EC 1.2.1.2, 1.2.1.43
   formate + NADP(+) ⇌ CO(2) + NADPH  (intracellular)
   Genes: VAB18032_20900 or VAB18032_20905 or VAB18032_20910 or MetaCyc_GI1P_3285_MONOMER or MetaCyc_GI1P_3286_MONOMER or MetaCyc_GI1P_3287_MONOMER
   KEGG R00134

17. 2-oxoglutarate:ferredoxin oxidoreductase (decarboxylating), EC 1.2.7.3
   2 H(+) + CO(2) + 2 reduced ferredoxin + succinyl-CoA(5-) ⇌ CoA + 2 oxidized ferredoxin + 2-oxoglutarate  (intracellular)
   Genes: VAB18032_08035 or VAB18032_08040 or VAB18032_08795 or VAB18032_17605 or VAB18032_27391 or VAB18032_27396 or VAB18032_29961
   KEGG R01197

18. pyruvate:ferredoxin 2-oxidoreductase (CoA-acetylating), EC 1.2.7.-, 1.2.7.1
   H(+) + CO(2) + reduced ferredoxin + acetyl-CoA(4-) ⇌ CoA + oxidized ferredoxin + pyruvate  (intracellular)
   Genes: VAB18032_05030 or VAB18032_05035 or VAB18032_05040 or VAB18032_08795 or VAB18032_11110 or VAB18032_17605 or VAB18032_18240 or VAB18032_18245 or VAB18032_23695 or VAB18032_23700 or VAB18032_23705 or VAB18032_27391 or VAB18032_27731
   KEGG R01196

19. ATP:pyruvate,phosphate phosphotransferase, EC 2.7.9.1
   pyruvate + ATP + phosphate ⇌ H(+) + diphosphate(3-) + AMP + phosphoenolpyruvate  (intracellular)
   Genes: VAB18032_28166 or MetaCyc_GI1P_4715_MONOMER
   KEGG R00206

20. phosphate:oxaloacetate carboxy-lyase (adding phosphate;phosphoenolpyruvate-forming), EC 4.1.1.31
   H(+) + oxaloacetate + phosphate ⇌ CO(2) + H2O + phosphoenolpyruvate  (intracellular)
   Genes: VAB18032_09140 or VAB18032_08965
   KEGG R00345

21. ATP:pyruvate,water phosphotransferase, EC 2.7.9.2
   H2O + pyruvate + ATP ⇌ 2 H(+) + AMP + phosphoenolpyruvate + phosphate  (intracellular)
   Genes: VAB18032_26330
   KEGG R00199

22. Acetate:CoA ligase (AMP-forming), EC 6.2.1.1
   diphosphate(3-) + AMP + acetyl-CoA(4-) ⇌ CoA + acetate + ATP  (intracellular)
   Genes: VAB18032_06260 or MetaCyc_GI1P_358_MONOMER
   KEGG R00235

23. ATP:acetate phosphotransferase, EC 2.7.2.1, 2.7.2.15
   acetyl phosphate(2-) + ADP ⇌ acetate + ATP  (intracellular)
   Genes: VAB18032_29976 or MetaCyc_GI1P_5084_MONOMER
   KEGG R00315

24. Pyruvate:carbon-dioxide ligase (ADP-forming), EC 6.4.1.1
   pyruvate + ATP + bicarbonate ⇌ H(+) + oxaloacetate + ADP + phosphate  (intracellular)
   KEGG R00344

25. acetyl-CoA:oxaloacetate C-acetyltransferase [(pro-S)-carboxymethyl-forming, ADP-phosphorylating], EC 2.3.3.8, 4.1.3.6
   CoA + citrate + ATP ⇌ acetyl-CoA(4-) + oxaloacetate + ADP + phosphate  (intracellular)
   Genes: VAB18032_06630 or VAB18032_15680 or VAB18032_23360 or VAB18032_20675
   KEGG R00352

26. Acetyl-CoA:acetyl-CoA C-acetyltransferase, EC 2.3.1.16, 2.3.1.9
   CoA + acetoacetyl-CoA(4-) ⇌ 2 acetyl-CoA(4-)  (intracellular)
   Genes: VAB18032_05315 or VAB18032_07130 or VAB18032_09275 or VAB18032_29421
   KEGG R00238

27. acetyl-CoA:phosphate acetyltransferase, EC 2.3.1.8
   CoA + acetyl phosphate(2-) ⇌ acetyl-CoA(4-) + phosphate  (intracellular)
   Genes: VAB18032_29971 or MetaCyc_GI1P_4211_MONOMER or MetaCyc_GI1P_5083_MONOMER
   KEGG R00230

28. Acetyl-CoA:carbon-dioxide ligase (ADP-forming), EC 6.4.1.2
   H(+) + malonyl-CoA(5-) + ADP + phosphate ⇌ acetyl-CoA(4-) + ATP + bicarbonate  (intracellular)
   Genes: VAB18032_04705 or VAB18032_18050 or VAB18032_18055 or VAB18032_18160 or VAB18032_08840
   KEGG R00742

29. Propanoyl-CoA:carbon-dioxide ligase (ADP-forming), EC 6.4.1.3
   H(+) + (S)-methylmalonyl-CoA(5-) + ADP + phosphate ⇌ ATP + bicarbonate + propionyl-CoA(4-)  (intracellular)
   Genes: VAB18032_02970 or VAB18032_08940
   KEGG R01859

30. citrate hydro-lyase (cis-aconitate-forming), EC 4.2.1.3, 4.2.1.4
   H2O + cis-aconitate(3-) ⇌ citrate  (intracellular)
   Genes: VAB18032_25780 or MetaCyc_GI1P_4261_MONOMER
   KEGG R01325

31. (R)-Methylmalonyl-CoA CoA-carbonylmutase, EC 5.4.99.2
   succinyl-CoA(5-) ⇌ (R)-methylmalonyl-CoA(5-)  (intracellular)
   Genes: VAB18032_00570 or VAB18032_08760 or VAB18032_29406
   KEGG R00833

32. Methylmalonyl-CoA epimerase, EC 5.1.99.1
   (R)-methylmalonyl-CoA(5-) ⇌ (S)-methylmalonyl-CoA(5-)  (intracellular)
   Genes: VAB18032_29426
   KEGG R02765

33. 3-Hydroxypropionyl-CoA hydro-lyase, EC 4.2.1.116, 4.2.1.17
   H2O + acryloyl-CoA(4-) ⇌ 3-hydroxypropanoyl-CoA(4-)  (intracellular)
   Genes: VAB18032_15685
   KEGG R03045

Subsystem: Carbon fixation pathways in prokaryotes